Trehalose Biosynthesis I (SMP0510085)

Organism: Agrobacterium tumefaciens F2
Category: Metabolite Pathway / Metabolic
Propagated by homology from SMP0002100

Summary
Trehalose is a disaccharide made of two glucose molecules that can be used as a store of energy, as well as water retention and protection from freezing at low temperatures. In this pathway, glucose-6-phosphate from the galactose metabolism pathway combines with uridine diphosphate glucose to form alpha,alpha-trehalose 6-phosphate, as well as uridine 5’-diphosphate and a hydrogen ion as byroducts in a reaction catalyzed by alpha,alpha-trehalose-phosphate synthase [UDP-forming]. Following this, alpha,alpha-trehalose 6-phosphate is converted to alpha,alpha-trehalose following the hydrolytic cleavage of its phosphate group by trehalose-phosphate phosphatase. Alpha,alpha-trehalose can then function as energy stores until it is broken down as a part of the trehalose degradation pathway when needed.